One subsystem of NT5026 (franciscozorrilla/melanie_screen_GEMs), a genome-scale metabolic model of an organism or community that the file does not name: 3 reactions and 8 genes.
The model file names no subsystems; reactions are grouped by the subsystem or pathway that their identifiers have in BiGG, VMH, KEGG or MetaCyc, so a group may be only a fragment of its pathway.

reaction | equation | compartment | EC | gene rule | PMID
Glycine-cleavage complex | Glycine + H+ + Lipoylprotein -> CO2 + S Aminomethyldihydrolipoylprotein | cytosol | 1.4.4.2 | NZ_CP022464_2_4710 or NZ_CP022464_2_4711 or (NZ_CP022464_2_2084 and NZ_CP022464_2_2085 and NZ_CP022464_2_4710 and NZ_CP022464_2_4968) or (NZ_CP022464_2_2085 and NZ_CP022464_2_4710 and NZ_CP022464_2_4968 and NZ_CP022464_2_5739) | -
Dihydrolipoamide dehydrogenase | NAD+ + Dihydrolipoyl carrier protein LarG -> H+ + NADH + Lipoyl carrier protein LarG | cytosol | - | NZ_CP022464_2_3295 or NZ_CP022464_2_989 | -
2-Oxobutanoate dehydrogenase, cytosolic | 2-Oxobutanoate + CoA + NAD+ -> CO2 + NADH + Propanoyl-CoA | cytosol | - | NZ_CP022464_2_3295 or NZ_CP022464_2_989 | -

Subsystem: Glycine, serine and threonine metabolism